One subsystem of Finegoldia magna ATCC 29328 (cgj-tang/MAMBO_MCMC_run), a genome-scale metabolic model of Finegoldia magna ATCC 29328: 3 reactions and 3 genes.
The model file names no subsystems; reactions are grouped by the subsystem or pathway that their identifiers have in BiGG, VMH, KEGG or MetaCyc, so a group may be only a fragment of its pathway.

1. formimidoylglutamase, EC 3.5.3.8
   N-Formimidoyl-L-glutamate + Water + proton → Formamide + L-glutamate(1-)  (cytosol)
   Genes: g.927.peg.840 [g1]

2. Imidazole acetaldeyde dehydrogenase, EC 1.2.1.3
   Water + imidazole-4-acetaldehyde + Nicotinamide adenine dinucleotide → 2 proton + imidazol-4-ylacetate + Nicotinamide adenine dinucleotide - reduced  (cytosol)
   Genes: g.927.peg.367 [g8]

3. phosphoribosylpyrophosphate synthetase, EC 2.7.6.1
   ATP + alpha-D-Ribose 5-phosphate ⇌ AMP + proton + 5-Phospho-alpha-D-ribose 1-diphosphate  (cytosol)
   Genes: g.927.peg.69 [g281]

Subsystem: Histidine metabolism